One subsystem of Rhodosporidium toruloides-GEM_v1.3.0 (SysBioChalmers/MESBcourse), a genome-scale metabolic model of Rhodotorula toruloides NP11: 490 reactions and 190 genes (part 4 of 4).
The model file names no subsystems; reactions are grouped by the subsystem or pathway that their identifiers have in BiGG, VMH, KEGG or MetaCyc, so a group may be only a fragment of its pathway.

- 0.0910196 prot_M7WSZ7 [cytoplasm] + H2O [mitochondrion] + indol-3-ylacetaldehyde [mitochondrion] + NAD [mitochondrion] => 2 H+ [mitochondrion] + indole-3-acetate [mitochondrion] + NADH [mitochondrion]. aldehyde dehydrogenase (indole-3-acetaldehyde, NAD) (EC 1.2.1.5), encoded by RHTO_02062. Rhea 30867; KEGG R02678; MetaNetX MNXR95744. Included by getModelFromHomology
- 0.267458 prot_M7WN91 [cytoplasm] + H2O [mitochondrion] + indol-3-ylacetaldehyde [mitochondrion] + NAD [mitochondrion] => 2 H+ [mitochondrion] + indole-3-acetate [mitochondrion] + NADH [mitochondrion]. aldehyde dehydrogenase (indole-3-acetaldehyde, NAD) (EC 1.2.1.5), encoded by RHTO_04310. Rhea 30867; KEGG R02678; MetaNetX MNXR95744. Included by getModelFromHomology
- 0.301792 prot_M7X6W7 [cytoplasm] + H2O [mitochondrion] + indol-3-ylacetaldehyde [mitochondrion] + NAD [mitochondrion] => 2 H+ [mitochondrion] + indole-3-acetate [mitochondrion] + NADH [mitochondrion]. aldehyde dehydrogenase (indole-3-acetaldehyde, NAD) (EC 1.2.1.5), encoded by RHTO_04425. Rhea 30867; KEGG R02678; MetaNetX MNXR95744. Included by getModelFromHomology
- 0.285047 prot_M7WKL7 [cytoplasm] + H2O [mitochondrion] + indol-3-ylacetaldehyde [mitochondrion] + NAD [mitochondrion] => 2 H+ [mitochondrion] + indole-3-acetate [mitochondrion] + NADH [mitochondrion]. aldehyde dehydrogenase (indole-3-acetaldehyde, NAD) (EC 1.2.1.5), encoded by RHTO_05838. Rhea 30867; KEGG R02678; MetaNetX MNXR95744. Included by getModelFromHomology
- 0.00645082 prot_M7XN51 [cytoplasm] + 3-methylbutanal [mitochondrion] + H+ [mitochondrion] + NADH [mitochondrion] => isoamylol [mitochondrion] + NAD [mitochondrion]. aldehyde dehydrogenase (isoamyl alcohol, NAD) (EC 1.1.1.1), encoded by RHTO_03062. Rhea 18529; KEGG R05685; MetaNetX MNXR138038. Included by getModelFromHomology
- 0.00647293 prot_M7X5K1 [cytoplasm] + 3-methylbutanal [mitochondrion] + H+ [mitochondrion] + NADH [mitochondrion] => isoamylol [mitochondrion] + NAD [mitochondrion]. aldehyde dehydrogenase (isoamyl alcohol, NAD) (EC 1.1.1.1), encoded by RHTO_03098. Rhea 18529; KEGG R05685; MetaNetX MNXR138038. Included by getModelFromHomology
- 0.00640846 prot_M7XKX2 [cytoplasm] + 3-methylbutanal [mitochondrion] + H+ [mitochondrion] + NADH [mitochondrion] => isoamylol [mitochondrion] + NAD [mitochondrion]. aldehyde dehydrogenase (isoamyl alcohol, NAD) (EC 1.1.1.1), encoded by RHTO_04708. Rhea 18529; KEGG R05685; MetaNetX MNXR138038. Included by getModelFromHomology
- 0.00645082 prot_M7XN51 [cytoplasm] + H+ [mitochondrion] + isobutyraldehyde [mitochondrion] + NADH [mitochondrion] => isobutanol [mitochondrion] + NAD [mitochondrion]. aldehyde dehydrogenase (isobutyl alcohol, NAD) (EC 1.1.1.1), encoded by RHTO_03062. MetaNetX MNXR95718. Included by getModelFromHomology
- 0.00647293 prot_M7X5K1 [cytoplasm] + H+ [mitochondrion] + isobutyraldehyde [mitochondrion] + NADH [mitochondrion] => isobutanol [mitochondrion] + NAD [mitochondrion]. aldehyde dehydrogenase (isobutyl alcohol, NAD) (EC 1.1.1.1), encoded by RHTO_03098. MetaNetX MNXR95718. Included by getModelFromHomology
- 0.00640846 prot_M7XKX2 [cytoplasm] + H+ [mitochondrion] + isobutyraldehyde [mitochondrion] + NADH [mitochondrion] => isobutanol [mitochondrion] + NAD [mitochondrion]. aldehyde dehydrogenase (isobutyl alcohol, NAD) (EC 1.1.1.1), encoded by RHTO_04708. MetaNetX MNXR95718. Included by getModelFromHomology
- 0.00645082 prot_M7XN51 [cytoplasm] + H+ [mitochondrion] + indol-3-ylacetaldehyde [mitochondrion] + NADH [mitochondrion] => NAD [mitochondrion] + tryptophol [mitochondrion]. aldehyde dehydrogenase (tryptophol, NAD) (EC 1.1.1.1), encoded by RHTO_03062. Rhea 14873; KEGG R02679; MetaNetX MNXR95724. Included by getModelFromHomology
- 0.00647293 prot_M7X5K1 [cytoplasm] + H+ [mitochondrion] + indol-3-ylacetaldehyde [mitochondrion] + NADH [mitochondrion] => NAD [mitochondrion] + tryptophol [mitochondrion]. aldehyde dehydrogenase (tryptophol, NAD) (EC 1.1.1.1), encoded by RHTO_03098. Rhea 14873; KEGG R02679; MetaNetX MNXR95724. Included by getModelFromHomology
- 0.00640846 prot_M7XKX2 [cytoplasm] + H+ [mitochondrion] + indol-3-ylacetaldehyde [mitochondrion] + NADH [mitochondrion] => NAD [mitochondrion] + tryptophol [mitochondrion]. aldehyde dehydrogenase (tryptophol, NAD) (EC 1.1.1.1), encoded by RHTO_04708. Rhea 14873; KEGG R02679; MetaNetX MNXR95724. Included by getModelFromHomology
- 0.0910196 prot_M7WSZ7 [cytoplasm] + 4-aminobutanal [mitochondrion] + H2O [mitochondrion] + NAD [mitochondrion] => gamma-aminobutyrate [mitochondrion] + 2 H+ [mitochondrion] + NADH [mitochondrion]. Aminobutyraldehyde dehydrogenase (EC 1.2.1.5), encoded by RHTO_02062. Rhea 19105; KEGG R02549; MetaNetX MNXR95191. Included by getModelFromHomology
- 0.267458 prot_M7WN91 [cytoplasm] + 4-aminobutanal [mitochondrion] + H2O [mitochondrion] + NAD [mitochondrion] => gamma-aminobutyrate [mitochondrion] + 2 H+ [mitochondrion] + NADH [mitochondrion]. Aminobutyraldehyde dehydrogenase (EC 1.2.1.5), encoded by RHTO_04310. Rhea 19105; KEGG R02549; MetaNetX MNXR95191. Included by getModelFromHomology
- 0.301792 prot_M7X6W7 [cytoplasm] + 4-aminobutanal [mitochondrion] + H2O [mitochondrion] + NAD [mitochondrion] => gamma-aminobutyrate [mitochondrion] + 2 H+ [mitochondrion] + NADH [mitochondrion]. Aminobutyraldehyde dehydrogenase (EC 1.2.1.5), encoded by RHTO_04425. Rhea 19105; KEGG R02549; MetaNetX MNXR95191. Included by getModelFromHomology
- 0.285047 prot_M7WKL7 [cytoplasm] + 4-aminobutanal [mitochondrion] + H2O [mitochondrion] + NAD [mitochondrion] => gamma-aminobutyrate [mitochondrion] + 2 H+ [mitochondrion] + NADH [mitochondrion]. Aminobutyraldehyde dehydrogenase (EC 1.2.1.5), encoded by RHTO_05838. Rhea 19105; KEGG R02549; MetaNetX MNXR95191. Included by getModelFromHomology
- 22.3307 prot_M7WYZ4 [cytoplasm] + ergosta-5,7,22,24(28)-tetraen-3beta-ol [endoplasmic reticulum] + H+ [endoplasmic reticulum] + NADPH [endoplasmic reticulum] => ergosterol [endoplasmic reticulum] + NADP(+) [endoplasmic reticulum]. C-s24 sterol reductase (EC 1.3.1.71), encoded by RHTO_07628. Rhea 18501; KEGG R05641; MetaNetX MNXR96407. Included by getModelFromHomology
- 8.62525e-06 prot_M7XNG2 + 2 hydrogen peroxide => 2 H2O + oxygen in the cytoplasm. catalase (EC 1.11.1.6), encoded by RHTO_01370. Rhea 20309; KEGG R00009; MetaNetX MNXR96455. Included by getModelFromHomology
- 8.62525e-06 prot_M7XNG2 [cytoplasm] + 2 hydrogen peroxide [peroxisome] => 2 H2O [peroxisome] + oxygen [peroxisome]. catalase (EC 1.11.1.6), encoded by RHTO_01370. Rhea 20309; KEGG R00009; MetaNetX MNXR96455. Included by getModelFromHomology
- 5.74352e-06 prot_M7X4E9 [cytoplasm] + 2 hydrogen peroxide [peroxisome] => 2 H2O [peroxisome] + oxygen [peroxisome]. catalase (EC 1.11.1.6), encoded by RHTO_02929. Rhea 20309; KEGG R00009; MetaNetX MNXR96455. Included by getModelFromHomology
- 0.0562153 prot_M7XKI3 + hydrogen sulfide + O-acetyl-L-serine => acetate + H+ + L-cysteine in the cytoplasm. cysteine synthase (EC 2.5.1.47, 2.5.1.49), encoded by RHTO_02616. Rhea 14829; KEGG R00897; MetaNetX MNXR97007. Included by getModelFromHomology
- 42.2045 prot_M7XJI6 + formaldehyde + glutathione + NAD => H+ + NADH + S-formylglutathione in the cytoplasm. formaldehyde dehydrogenase (EC 1.1.1.-, 1.1.1.1, 1.1.1.284), encoded by RHTO_03559. MetaNetX MNXR99236. Included by getModelFromHomology
- 8.02098 prot_M7XUZ4 + ATP + D-fructose => ADP + D-fructose 6-phosphate + H+ in the cytoplasm. hexokinase (D-fructose:ATP) (EC 2.7.1.1), encoded by RHTO_06072. Rhea 16125; KEGG R00867; MetaNetX MNXR106668;MNXR138998. Included by getModelFromHomology
- 1.28815 prot_M7X0J8 + ATP + D-fructose => ADP + D-fructose 6-phosphate + H+ in the cytoplasm. hexokinase (D-fructose:ATP) (EC 2.7.1.1), encoded by RHTO_06870. Rhea 16125; KEGG R00867; MetaNetX MNXR106668;MNXR138998. Included by getModelFromHomology
- 6.66386 prot_M7XUZ4 + ATP + D-glucose => ADP + D-glucose 6-phosphate + H+ in the cytoplasm. hexokinase (D-glucose:ATP) (EC 2.7.1.1, 2.7.1.2), encoded by RHTO_06072. Rhea 17825; KEGG R00299; MetaNetX MNXR100612. Included by getModelFromHomology
- 1.54096 prot_M7X0J8 + ATP + D-glucose => ADP + D-glucose 6-phosphate + H+ in the cytoplasm. hexokinase (D-glucose:ATP) (EC 2.7.1.1, 2.7.1.2), encoded by RHTO_06870. Rhea 17825; KEGG R00299; MetaNetX MNXR100612. Included by getModelFromHomology
- 6.66386 prot_M7XUZ4 + ATP + D-mannose => ADP + D-mannose 6-phosphate + H+ in the cytoplasm. hexokinase (D-mannose:ATP) (EC 2.7.1.1), encoded by RHTO_06072. Rhea 11028; KEGG R01326; MetaNetX MNXR95795;MNXR138046. Included by getModelFromHomology
- 1.54096 prot_M7X0J8 + ATP + D-mannose => ADP + D-mannose 6-phosphate + H+ in the cytoplasm. hexokinase (D-mannose:ATP) (EC 2.7.1.1), encoded by RHTO_06870. Rhea 11028; KEGG R01326; MetaNetX MNXR95795;MNXR138046. Included by getModelFromHomology
- 0.0626558 prot_M7WN97 [cytoplasm] + isocitrate [peroxisome] + NADP(+) [peroxisome] => 2-oxoglutarate [peroxisome] + CO2 [peroxisome] + NADPH [peroxisome]. isocitrate dehydrogenase (NADP+), peroxisomal (EC 1.1.1.42), encoded by RHTO_04315. Rhea 19629; KEGG R00267; MetaNetX MNXR100781;MNXR115983. Included by getModelFromHomology
- 0.0257474 prot_M7WZC3 [cytoplasm] + 2-oxoglutarate [peroxisome] + L-aspartate [peroxisome] => L-glutamate [peroxisome] + oxaloacetate [peroxisome]. aspartate transaminase (EC 2.6.1.1), encoded by RHTO_00425. Rhea 21824; KEGG R00355; MetaNetX MNXR96079. Included by getModelFromHomology
- 0.0203673 prot_M7WZC3 [cytoplasm] + L-glutamate [peroxisome] + oxaloacetate [peroxisome] => 2-oxoglutarate [peroxisome] + L-aspartate [peroxisome]. aspartate transaminase (reversible) (EC 2.6.1.1), encoded by RHTO_00425. Rhea 21824; KEGG R00355; MetaNetX MNXR96079. Included by getModelFromHomology
- 0.0423792 prot_M7WZC3 [cytoplasm] + 2-oxoglutarate [peroxisome] + erythro-4-hydroxy-L-glutamic acid [peroxisome] => 4-hydroxy-2-oxoglutarate [peroxisome] + L-glutamate [peroxisome]. L-erythro-4-hydroxyglutamate:2-oxoglutarate aminotransferase (EC 2.6.1.1), encoded by RHTO_00425. MetaNetX MNXR97908. Included by getModelFromHomology
- 0.0203673 prot_M7WZC3 [cytoplasm] + 3-(4-hydroxyphenyl)pyruvate [peroxisome] + L-glutamate [peroxisome] => 2-oxoglutarate [peroxisome] + L-tyrosine [peroxisome]. tyrosine transaminase (EC 2.6.1.1), encoded by RHTO_00425. Rhea 15093; KEGG R00734; MetaNetX MNXR105000. Included by getModelFromHomology
- 7.9571e-05 prot_M7WQ86 [cytoplasm] + H+ [peroxisome] + NADH [peroxisome] + oxaloacetate [peroxisome] => (S)-malate [peroxisome] + NAD [peroxisome]. malate dehydrogenase, peroxisomal (reversible) (EC 1.1.1.37), encoded by RHTO_03745. Rhea 21432; KEGG R00342; MetaNetX MNXR101439. Included by getModelFromHomology
- 0.00848013 prot_M7WQ86 [cytoplasm] + (S)-malate [peroxisome] + NAD [peroxisome] => H+ [peroxisome] + NADH [peroxisome] + oxaloacetate [peroxisome]. malate dehydrogenase, peroxisomal (EC 1.1.1.37), encoded by RHTO_03745. Rhea 21432; KEGG R00342; MetaNetX MNXR101439. Included by getModelFromHomology
- 0.304154 prot_M7WP57 + L-allothreonine => acetaldehyde + L-glycine in the cytoplasm. L-allo-threonine aldolase (EC 4.1.2.48), encoded by RHTO_04175. Rhea 26209; KEGG R06171; MetaNetX MNXR104834. Included by getModelFromHomology
- 0.279503 prot_M7WFL8 + L-allothreonine => acetaldehyde + L-glycine in the cytoplasm. L-allo-threonine aldolase (EC 4.1.2.48), encoded by RHTO_05159. Rhea 26209; KEGG R06171; MetaNetX MNXR104834. Included by getModelFromHomology
- 0.00230514 prot_M7XH05 + 1-pyrroline-3-hydroxy-5-carboxylic acid + 2 H+ + NADPH => L-proline + NADP(+) in the cytoplasm. L-hydroxyproline reductase (NADP) (EC 1.5.1.2), encoded by RHTO_04419. Included by getModelFromHomology
- 1.04362 prot_M7X7J9 + L-threonine => 2-oxobutanoate + ammonium in the cytoplasm. L-threonine deaminase (EC 4.3.1.17, 4.3.1.19), encoded by RHTO_04169. Rhea 22108; KEGG R00996; MetaNetX MNXR104714. Included by getModelFromHomology
- 0.065873 prot_M7X1K9 [cytoplasm] + L-threonine [mitochondrion] => 2-oxobutanoate [mitochondrion] + ammonium [mitochondrion]. L-threonine deaminase (EC 4.3.1.19), encoded by RHTO_06004. Rhea 22108; KEGG R00996; MetaNetX MNXR104714. Included by getModelFromHomology
- 0.0843802 prot_M7X8E9 [cytoplasm] + 0.174809 prot_M7XNS5 [cytoplasm] + 2-oxobutanoate [mitochondrion] + H+ [mitochondrion] + pyruvate [mitochondrion] => (S)-2-acetyl-2-hydroxybutanoate [mitochondrion] + CO2 [mitochondrion]. 2-aceto-2-hydroxybutanoate synthase (EC 2.2.1.6), encoded by RHTO_03988 and RHTO_03298. Rhea 27654; KEGG R08648; MetaNetX MNXR95260. Included by getModelFromHomology
- 10.6692 prot_M7XVW7 [cytoplasm] + (S)-2-acetyl-2-hydroxybutanoate [mitochondrion] + H+ [mitochondrion] + NADPH [mitochondrion] => (2R,3R)-2,3-dihydroxy-3-methylpentanoate [mitochondrion] + NADP(+) [mitochondrion]. ketol-acid reductoisomerase (2-aceto-2-hydroxybutanoate) (EC 1.1.1.86), encoded by RHTO_04566. Rhea 13493; MetaNetX MNXR100902. Included by getModelFromHomology
- 0.235968 prot_M7X369 [cytoplasm] + (2R,3R)-2,3-dihydroxy-3-methylpentanoate [mitochondrion] => (S)-3-methyl-2-oxopentanoate [mitochondrion] + H2O [mitochondrion]. dihydroxy-acid dehydratase (2,3-dihydroxy-3-methylpentanoate) (EC 4.2.1.9), encoded by RHTO_06694. Rhea 27694; KEGG R05070; MetaNetX MNXR97359;MNXR134508. Included by getModelFromHomology
- 0.226623 prot_M7XFU7 [cytoplasm] + (2R,3R)-2,3-dihydroxy-3-methylpentanoate [mitochondrion] => (S)-3-methyl-2-oxopentanoate [mitochondrion] + H2O [mitochondrion]. dihydroxy-acid dehydratase (2,3-dihydroxy-3-methylpentanoate) (EC 4.2.1.9), encoded by RHTO_08062. Rhea 27694; KEGG R05070; MetaNetX MNXR97359;MNXR134508. Included by getModelFromHomology
- 0.174809 prot_M7XNS5 [cytoplasm] + 2-oxobutanoate [mitochondrion] + H+ [mitochondrion] + pyruvate [mitochondrion] => (S)-2-acetyl-2-hydroxybutanoate [mitochondrion] + CO2 [mitochondrion]. 2-aceto-2-hydroxybutanoate synthase (EC 2.2.1.6), encoded by RHTO_03298. Rhea 27654; KEGG R08648; MetaNetX MNXR95260. Included by getModelFromHomology
- 5.33458 prot_M7WGT6 + (S)-2,3-epoxysqualene => lanosterol in the cytoplasm. lanosterol synthase (EC 5.4.99.7), encoded by RHTO_04192. Rhea 14621; KEGG R03199; MetaNetX MNXR101117;MNXR124219. Included by getModelFromHomology
- 1.62971 prot_M7WHV7 + 2.14744 prot_M7X2J2 + 2 H+ + lanosterol + 3 NADPH + 3 oxygen => 4,4-dimethyl-5alpha-cholesta-8,14,24-trien-3beta-ol + formate + 4 H2O + 3 NADP(+) in the cytoplasm. cytochrome P450 lanosterol 14-alpha-demethylase (NADP) (EC 1.14.13.70, 1.6.2.4), encoded by RHTO_03865 and RHTO_06309. Rhea 25286; KEGG R05640; MetaNetX MNXR109729;MNXR124240. Included by getModelFromHomology
- 218.906 prot_M7WL03 + 4,4-dimethyl-5alpha-cholesta-8,14,24-trien-3beta-ol + H+ + NADPH => 14-demethyllanosterol + NADP(+) in the cytoplasm. C-14 sterol reductase (EC 1.3.1.70), encoded by RHTO_02033. Rhea 18561; KEGG R05639; MetaNetX MNXR109728;MNXR124241;MNXR139386. Included by getModelFromHomology
- 14.7089 prot_M7XAC9 + 14-demethyllanosterol + 3 H+ + 3 NADPH + 3 oxygen => 4beta-methylzymosterol-4alpha-carboxylic acid + 4 H2O + 3 NADP(+) in the cytoplasm. C-4 sterol methyl oxidase (4,4-dimethylzymosterol) (EC 1.14.13.72), encoded by RHTO_02642. Rhea 33443; KEGG R07509; MetaNetX MNXR126638;MNXR139542. Included by getModelFromHomology
- 40.1304 prot_M7X6F0 + 4beta-methylzymosterol-4alpha-carboxylic acid + NAD => 3-dehydro-4-methylzymosterol + CO2 + H+ + NADH in the cytoplasm. C-3 sterol dehydrogenase (4-methylzymosterol) (EC 1.1.1.170), encoded by RHTO_05176. Rhea 47160; MetaNetX MNXR128630. Included by getModelFromHomology
- 14.3725 prot_M7WS89 + 3-dehydro-4-methylzymosterol + H+ + NADPH => 4alpha-methylzymosterol + NADP(+) in the cytoplasm. C-3 sterol keto reductase (4-methylzymosterol) (EC 1.1.1.270), encoded by RHTO_07171. Rhea 36379; KEGG R07495; MetaNetX MNXR111123;MNXR123714;MNXR140978;MNXR142576. Identified by MENECO to produce biomass components
- 21.6398 prot_M7XAC9 + 4alpha-methylzymosterol + H+ + NADPH + oxygen => H2O + NADP(+) + zymosterol intermediate 1a in the cytoplasm. C-4 methyl sterol oxidase (EC 1.14.13.72), encoded by RHTO_02642. Rhea 46472; MetaNetX MNXR128521. Included by getModelFromHomology
- 20.8012 prot_M7XAC9 + H+ + NADPH + oxygen + zymosterol intermediate 1a => 2 H2O + NADP(+) + zymosterol intermediate 1b in the cytoplasm. C-4 methyl sterol oxidase (EC 1.14.13.72), encoded by RHTO_02642. Rhea 46476; MetaNetX MNXR128522. Included by getModelFromHomology
- 16.0518 prot_M7XAC9 + H+ + NADPH + oxygen + zymosterol intermediate 1b => H2O + NADP(+) + zymosterol intermediate 1c in the cytoplasm. C-4 methyl sterol oxidase (EC 1.14.13.72), encoded by RHTO_02642. Included by getModelFromHomology
- 0.00219664 prot_M7XZ23 + ATP + dADP => ADP + dATP in the cytoplasm. nucleoside diphosphate kinase (EC 2.7.4.6), encoded by RHTO_03292. Rhea 27674; KEGG R01137; MetaNetX MNXR101940. Included by getModelFromHomology
- 0.00219664 prot_M7XZ23 + ATP + dCDP => ADP + dCTP in the cytoplasm. nucleoside diphosphate kinase (EC 2.7.4.6), encoded by RHTO_03292. Rhea 27678; KEGG R02326; MetaNetX MNXR101939. Included by getModelFromHomology
- 0.00219664 prot_M7XZ23 + ATP + dGDP => ADP + dGTP in the cytoplasm. nucleoside diphosphate kinase (EC 2.7.4.6), encoded by RHTO_03292. Rhea 27690; KEGG R01857; MetaNetX MNXR96118. Included by getModelFromHomology
- 0.00219664 prot_M7XZ23 + ATP + dTDP => ADP + dTTP in the cytoplasm. nucleoside diphosphate kinase (EC 2.7.4.6), encoded by RHTO_03292. Rhea 27682; KEGG R02093; MetaNetX MNXR101937. Included by getModelFromHomology
- 0.00219664 prot_M7XZ23 + ATP + GDP => ADP + GTP in the cytoplasm. nucleoside diphosphate kinase (EC 2.7.4.6), encoded by RHTO_03292. Rhea 27686; KEGG R00330; MetaNetX MNXR96119. Included by getModelFromHomology
- 0.00219664 prot_M7XZ23 + ATP + IDP => ADP + ITP in the cytoplasm. nucleoside diphosphate kinase (EC 2.7.4.6), encoded by RHTO_03292. Rhea 30347; KEGG R00722; MetaNetX MNXR101941. Included by getModelFromHomology
- 0.00219664 prot_M7XZ23 + ATP + UDP => ADP + UTP in the cytoplasm. nucleoside-diphosphate kinase (ATP:UDP) (EC 2.7.4.6), encoded by RHTO_03292. Rhea 25098; KEGG R00156; MetaNetX MNXR101935. Included by getModelFromHomology
- 0.00230514 prot_M7XH05 + 1-pyrroline-5-carboxylate + 2 H+ + NADPH => L-proline + NADP(+) in the cytoplasm. pyrroline-5-carboxylate reductase (EC 1.5.1.2), encoded by RHTO_04419. Rhea 14109; KEGG R01251; MetaNetX MNXR102302;MNXR139030. Included by getModelFromHomology
- 0.035072 prot_M7WIG9 [cytoplasm] + 0.0299914 prot_M7WR40 [cytoplasm] + 0.0272148 prot_M7WTI0 [cytoplasm] + 0.024549 prot_M7WZJ7 [cytoplasm] + 0.0188037 prot_M7XMA7 [cytoplasm] + CoA [mitochondrion] + NAD [mitochondrion] + pyruvate [mitochondrion] => acetyl-CoA [mitochondrion] + CO2 [mitochondrion] + NADH [mitochondrion]. pyruvate dehydrogenase (EC 1.2.4.1, 1.8.1.4, 2.3.1.12), encoded by RHTO_07250 and RHTO_01852 and RHTO_07893 and RHTO_01754 and RHTO_03543. Rhea 28042; KEGG R00209; MetaNetX MNXR102425. Included by getModelFromHomology
- 213.008 prot_M7XBZ9 [cytoplasm] + H+ [endoplasmic reticulum] + NADH [endoplasmic reticulum] + oxygen [endoplasmic reticulum] + squalene [endoplasmic reticulum] => (S)-2,3-epoxysqualene [endoplasmic reticulum] + H2O [endoplasmic reticulum] + NAD [endoplasmic reticulum]. squalene epoxidase (NAD) (EC 1.14.14.17), encoded by RHTO_01745. MetaNetX MNXR104528. Included by getModelFromHomology
- 213.008 prot_M7XBZ9 [cytoplasm] + H+ [endoplasmic reticulum] + NADPH [endoplasmic reticulum] + oxygen [endoplasmic reticulum] + squalene [endoplasmic reticulum] => (S)-2,3-epoxysqualene [endoplasmic reticulum] + H2O [endoplasmic reticulum] + NADP(+) [endoplasmic reticulum]. squalene epoxidase (NADP) (EC 1.14.14.17), encoded by RHTO_01745. KEGG R02874; MetaNetX MNXR104447. Included by getModelFromHomology
- 0.493681 prot_M7WG58 + ATP + H+ + sulphate => 5'-adenylyl sulfate + diphosphate in the cytoplasm. sulfate adenylyltransferase (EC 2.7.7.4), encoded by RHTO_04408. Rhea 18133; KEGG R00529; MetaNetX MNXR104240. Included by getModelFromHomology
- 0.0162134 prot_M7WR40 [cytoplasm] + 0.0361142 prot_M7X0P4 [cytoplasm] + 0.00540941 prot_M7X413 [cytoplasm] + 0.0141185 prot_M7XCY6 [cytoplasm] + 5,10-methenyl-THF [mitochondrion] + H2O [mitochondrion] => 5-formyltetrahydrofolic acid [mitochondrion] + H+ [mitochondrion]. tetrahydrofolate aminomethyltransferase (EC 1.4.4.2, 1.8.1.4, 2.1.2.10), encoded by RHTO_02808 and RHTO_01709 and RHTO_07893 and RHTO_06925. Rhea 34767; KEGG R02300; MetaNetX MNXR99614. Included by getModelFromHomology
- 0.304154 prot_M7WP57 + L-threonine => acetaldehyde + L-glycine in the cytoplasm. threonine aldolase (EC 4.1.2.48), encoded by RHTO_04175. Rhea 19625; KEGG R00751; MetaNetX MNXR104833. Included by getModelFromHomology
- 0.279503 prot_M7WFL8 + L-threonine => acetaldehyde + L-glycine in the cytoplasm. threonine aldolase (EC 4.1.2.48), encoded by RHTO_05159. Rhea 19625; KEGG R00751; MetaNetX MNXR104833. Included by getModelFromHomology
- 0.83277 prot_M7WZ16 [cytoplasm] + CoA [peroxisome] + acetoacetyl-CoA [peroxisome] => 2 acetyl-CoA [peroxisome]. acetyl-CoA C-acyltransferase (acetyl-CoA) (EC 2.3.1.16), encoded by RHTO_00300. Rhea 21036; KEGG R00238; MetaNetX MNXR95194. Included by getModelFromHomology
- 0.823292 prot_M7X456 [cytoplasm] + CoA [peroxisome] + acetoacetyl-CoA [peroxisome] => 2 acetyl-CoA [peroxisome]. acetyl-CoA C-acyltransferase (acetyl-CoA) (EC 2.3.1.16), encoded by RHTO_02848. Rhea 21036; KEGG R00238; MetaNetX MNXR95194. Included by getModelFromHomology
- 0.824099 prot_M7XHL1 [cytoplasm] + CoA [peroxisome] + acetoacetyl-CoA [peroxisome] => 2 acetyl-CoA [peroxisome]. acetyl-CoA C-acyltransferase (acetyl-CoA) (EC 2.3.1.16), encoded by RHTO_07118. Rhea 21036; KEGG R00238; MetaNetX MNXR95194. Included by getModelFromHomology
- 0.83277 prot_M7WZ16 [cytoplasm] + CoA [peroxisome] + 3-oxohexanoyl-CoA [peroxisome] => acetyl-CoA [peroxisome] + butanoyl-CoA [peroxisome]. acetyl-CoA C-acyltransferase (butanoyl-CoA) (EC 2.3.1.16), encoded by RHTO_00300. Rhea 31111; KEGG R01177; MetaNetX MNXR95196. Included by getModelFromHomology
- 0.823292 prot_M7X456 [cytoplasm] + CoA [peroxisome] + 3-oxohexanoyl-CoA [peroxisome] => acetyl-CoA [peroxisome] + butanoyl-CoA [peroxisome]. acetyl-CoA C-acyltransferase (butanoyl-CoA) (EC 2.3.1.16), encoded by RHTO_02848. Rhea 31111; KEGG R01177; MetaNetX MNXR95196. Included by getModelFromHomology
- 0.824099 prot_M7XHL1 [cytoplasm] + CoA [peroxisome] + 3-oxohexanoyl-CoA [peroxisome] => acetyl-CoA [peroxisome] + butanoyl-CoA [peroxisome]. acetyl-CoA C-acyltransferase (butanoyl-CoA) (EC 2.3.1.16), encoded by RHTO_07118. Rhea 31111; KEGG R01177; MetaNetX MNXR95196. Included by getModelFromHomology
- 0.83277 prot_M7WZ16 [cytoplasm] + CoA [peroxisome] + 3-oxooctanoyl-CoA [peroxisome] => acetyl-CoA [peroxisome] + hexanoyl-CoA [peroxisome]. acetyl-CoA C-acyltransferase (hexanoyl-CoA) (EC 2.3.1.16), encoded by RHTO_00300. Rhea 31203; KEGG R04747; MetaNetX MNXR109092. Included by getModelFromHomology
- 0.823292 prot_M7X456 [cytoplasm] + CoA [peroxisome] + 3-oxooctanoyl-CoA [peroxisome] => acetyl-CoA [peroxisome] + hexanoyl-CoA [peroxisome]. acetyl-CoA C-acyltransferase (hexanoyl-CoA) (EC 2.3.1.16), encoded by RHTO_02848. Rhea 31203; KEGG R04747; MetaNetX MNXR109092. Included by getModelFromHomology
- 0.824099 prot_M7XHL1 [cytoplasm] + CoA [peroxisome] + 3-oxooctanoyl-CoA [peroxisome] => acetyl-CoA [peroxisome] + hexanoyl-CoA [peroxisome]. acetyl-CoA C-acyltransferase (hexanoyl-CoA) (EC 2.3.1.16), encoded by RHTO_07118. Rhea 31203; KEGG R04747; MetaNetX MNXR109092. Included by getModelFromHomology
- 0.83277 prot_M7WZ16 [cytoplasm] + CoA [peroxisome] + 3-oxoicosanoyl-CoA [peroxisome] => acetyl-CoA [peroxisome] + stearoyl-CoA [peroxisome]. acetyl-CoA C-acyltransferase (stearoyl-CoA) (EC 2.3.1.16), encoded by RHTO_00300. Included by getModelFromHomology
- 0.823292 prot_M7X456 [cytoplasm] + CoA [peroxisome] + 3-oxoicosanoyl-CoA [peroxisome] => acetyl-CoA [peroxisome] + stearoyl-CoA [peroxisome]. acetyl-CoA C-acyltransferase (stearoyl-CoA) (EC 2.3.1.16), encoded by RHTO_02848. Included by getModelFromHomology
- 0.824099 prot_M7XHL1 [cytoplasm] + CoA [peroxisome] + 3-oxoicosanoyl-CoA [peroxisome] => acetyl-CoA [peroxisome] + stearoyl-CoA [peroxisome]. acetyl-CoA C-acyltransferase (stearoyl-CoA) (EC 2.3.1.16), encoded by RHTO_07118. Included by getModelFromHomology
- 0.83277 prot_M7WZ16 [cytoplasm] + CoA [peroxisome] + 3-oxodocosanoyl-CoA [peroxisome] => acetyl-CoA [peroxisome] + icosanoyl-CoA [peroxisome]. acetyl-CoA C-acyltransferase (icosanoyl-CoA) (EC 2.3.1.16), encoded by RHTO_00300. Included by getModelFromHomology
- 0.823292 prot_M7X456 [cytoplasm] + CoA [peroxisome] + 3-oxodocosanoyl-CoA [peroxisome] => acetyl-CoA [peroxisome] + icosanoyl-CoA [peroxisome]. acetyl-CoA C-acyltransferase (icosanoyl-CoA) (EC 2.3.1.16), encoded by RHTO_02848. Included by getModelFromHomology
- 0.824099 prot_M7XHL1 [cytoplasm] + CoA [peroxisome] + 3-oxodocosanoyl-CoA [peroxisome] => acetyl-CoA [peroxisome] + icosanoyl-CoA [peroxisome]. acetyl-CoA C-acyltransferase (icosanoyl-CoA) (EC 2.3.1.16), encoded by RHTO_07118. Included by getModelFromHomology
- 0.83277 prot_M7WZ16 [cytoplasm] + CoA [peroxisome] + 3-oxotetracosanoyl-CoA [peroxisome] => acetyl-CoA [peroxisome] + docosanoyl-CoA [peroxisome]. acetyl-CoA C-acyltransferase (docosanoyl-CoA) (EC 2.3.1.16), encoded by RHTO_00300. Included by getModelFromHomology
- 0.823292 prot_M7X456 [cytoplasm] + CoA [peroxisome] + 3-oxotetracosanoyl-CoA [peroxisome] => acetyl-CoA [peroxisome] + docosanoyl-CoA [peroxisome]. acetyl-CoA C-acyltransferase (docosanoyl-CoA) (EC 2.3.1.16), encoded by RHTO_02848. Included by getModelFromHomology
- 0.824099 prot_M7XHL1 [cytoplasm] + CoA [peroxisome] + 3-oxotetracosanoyl-CoA [peroxisome] => acetyl-CoA [peroxisome] + docosanoyl-CoA [peroxisome]. acetyl-CoA C-acyltransferase (docosanoyl-CoA) (EC 2.3.1.16), encoded by RHTO_07118. Included by getModelFromHomology
- 0.83277 prot_M7WZ16 [cytoplasm] + CoA [peroxisome] + 3-oxo-cis-hexadec-9-enoyl-CoA [peroxisome] => acetyl-CoA [peroxisome] + cis-tetradec-7-enoyl-CoA [peroxisome]. acetyl-CoA C-acyltransferase (cis-tetradec-7-enoyl-CoA) (EC 2.3.1.16), encoded by RHTO_00300. Included by getModelFromHomology
- 0.823292 prot_M7X456 [cytoplasm] + CoA [peroxisome] + 3-oxo-cis-hexadec-9-enoyl-CoA [peroxisome] => acetyl-CoA [peroxisome] + cis-tetradec-7-enoyl-CoA [peroxisome]. acetyl-CoA C-acyltransferase (cis-tetradec-7-enoyl-CoA) (EC 2.3.1.16), encoded by RHTO_02848. Included by getModelFromHomology
- 0.824099 prot_M7XHL1 [cytoplasm] + CoA [peroxisome] + 3-oxo-cis-hexadec-9-enoyl-CoA [peroxisome] => acetyl-CoA [peroxisome] + cis-tetradec-7-enoyl-CoA [peroxisome]. acetyl-CoA C-acyltransferase (cis-tetradec-7-enoyl-CoA) (EC 2.3.1.16), encoded by RHTO_07118. Included by getModelFromHomology
- 0.83277 prot_M7WZ16 [cytoplasm] + CoA [peroxisome] + 3-oxo-cis-tetradec-7-enoyl-CoA [peroxisome] => acetyl-CoA [peroxisome] + cis-dodec-5-enoyl-CoA [peroxisome]. acetyl-CoA C-acyltransferase (cis-dodec-5-enoyl-CoA) (EC 2.3.1.16), encoded by RHTO_00300. Included by getModelFromHomology
- 0.823292 prot_M7X456 [cytoplasm] + CoA [peroxisome] + 3-oxo-cis-tetradec-7-enoyl-CoA [peroxisome] => acetyl-CoA [peroxisome] + cis-dodec-5-enoyl-CoA [peroxisome]. acetyl-CoA C-acyltransferase (cis-dodec-5-enoyl-CoA) (EC 2.3.1.16), encoded by RHTO_02848. Included by getModelFromHomology
- 0.824099 prot_M7XHL1 [cytoplasm] + CoA [peroxisome] + 3-oxo-cis-tetradec-7-enoyl-CoA [peroxisome] => acetyl-CoA [peroxisome] + cis-dodec-5-enoyl-CoA [peroxisome]. acetyl-CoA C-acyltransferase (cis-dodec-5-enoyl-CoA) (EC 2.3.1.16), encoded by RHTO_07118. Included by getModelFromHomology
- 0.83277 prot_M7WZ16 [cytoplasm] + CoA [peroxisome] + 3-oxo-cis-dodec-5-enoyl-CoA [peroxisome] => acetyl-CoA [peroxisome] + cis-dec-3-enoyl-CoA [peroxisome]. acetyl-CoA C-acyltransferase (cis-dec-3-enoyl-CoA) (EC 2.3.1.16), encoded by RHTO_00300. Included by getModelFromHomology
- 0.823292 prot_M7X456 [cytoplasm] + CoA [peroxisome] + 3-oxo-cis-dodec-5-enoyl-CoA [peroxisome] => acetyl-CoA [peroxisome] + cis-dec-3-enoyl-CoA [peroxisome]. acetyl-CoA C-acyltransferase (cis-dec-3-enoyl-CoA) (EC 2.3.1.16), encoded by RHTO_02848. Included by getModelFromHomology
- 0.824099 prot_M7XHL1 [cytoplasm] + CoA [peroxisome] + 3-oxo-cis-dodec-5-enoyl-CoA [peroxisome] => acetyl-CoA [peroxisome] + cis-dec-3-enoyl-CoA [peroxisome]. acetyl-CoA C-acyltransferase (cis-dec-3-enoyl-CoA) (EC 2.3.1.16), encoded by RHTO_07118. Included by getModelFromHomology
- 0.83277 prot_M7WZ16 [cytoplasm] + CoA [peroxisome] + 3-oxo-cis-octadec-9-enoyl-CoA [peroxisome] => acetyl-CoA [peroxisome] + cis-hexadec-7-enoyl-CoA [peroxisome]. acetyl-CoA C-acyltransferase (cis-hexadec-7-enoyl-CoA) (EC 2.3.1.16), encoded by RHTO_00300. Included by getModelFromHomology
- 0.823292 prot_M7X456 [cytoplasm] + CoA [peroxisome] + 3-oxo-cis-octadec-9-enoyl-CoA [peroxisome] => acetyl-CoA [peroxisome] + cis-hexadec-7-enoyl-CoA [peroxisome]. acetyl-CoA C-acyltransferase (cis-hexadec-7-enoyl-CoA) (EC 2.3.1.16), encoded by RHTO_02848. Included by getModelFromHomology
- 0.824099 prot_M7XHL1 [cytoplasm] + CoA [peroxisome] + 3-oxo-cis-octadec-9-enoyl-CoA [peroxisome] => acetyl-CoA [peroxisome] + cis-hexadec-7-enoyl-CoA [peroxisome]. acetyl-CoA C-acyltransferase (cis-hexadec-7-enoyl-CoA) (EC 2.3.1.16), encoded by RHTO_07118. Included by getModelFromHomology
- 0.83277 prot_M7WZ16 [cytoplasm] + CoA [peroxisome] + 3-oxo-cis-hexadec-7-enoyl-CoA [peroxisome] => acetyl-CoA [peroxisome] + cis-tetradec-5-enoyl-CoA [peroxisome]. acetyl-CoA C-acyltransferase (cis-tetradec-5-enoyl-CoA) (EC 2.3.1.16), encoded by RHTO_00300. Included by getModelFromHomology
- 0.823292 prot_M7X456 [cytoplasm] + CoA [peroxisome] + 3-oxo-cis-hexadec-7-enoyl-CoA [peroxisome] => acetyl-CoA [peroxisome] + cis-tetradec-5-enoyl-CoA [peroxisome]. acetyl-CoA C-acyltransferase (cis-tetradec-5-enoyl-CoA) (EC 2.3.1.16), encoded by RHTO_02848. Included by getModelFromHomology
- 0.824099 prot_M7XHL1 [cytoplasm] + CoA [peroxisome] + 3-oxo-cis-hexadec-7-enoyl-CoA [peroxisome] => acetyl-CoA [peroxisome] + cis-tetradec-5-enoyl-CoA [peroxisome]. acetyl-CoA C-acyltransferase (cis-tetradec-5-enoyl-CoA) (EC 2.3.1.16), encoded by RHTO_07118. Included by getModelFromHomology
- 0.83277 prot_M7WZ16 [cytoplasm] + CoA [peroxisome] + 3-oxo-cis-tetradec-5-enoyl-CoA [peroxisome] => acetyl-CoA [peroxisome] + cis-dodec-3-enoyl-CoA [peroxisome]. acetyl-CoA C-acyltransferase (cis-dodec-3-enoyl-CoA) (EC 2.3.1.16), encoded by RHTO_00300. Included by getModelFromHomology
- 0.823292 prot_M7X456 [cytoplasm] + CoA [peroxisome] + 3-oxo-cis-tetradec-5-enoyl-CoA [peroxisome] => acetyl-CoA [peroxisome] + cis-dodec-3-enoyl-CoA [peroxisome]. acetyl-CoA C-acyltransferase (cis-dodec-3-enoyl-CoA) (EC 2.3.1.16), encoded by RHTO_02848. Included by getModelFromHomology
- 0.824099 prot_M7XHL1 [cytoplasm] + CoA [peroxisome] + 3-oxo-cis-tetradec-5-enoyl-CoA [peroxisome] => acetyl-CoA [peroxisome] + cis-dodec-3-enoyl-CoA [peroxisome]. acetyl-CoA C-acyltransferase (cis-dodec-3-enoyl-CoA) (EC 2.3.1.16), encoded by RHTO_07118. Included by getModelFromHomology
- 1.06524 prot_M7X6X3 + citrate => cis-aconitate + H2O in the cytoplasm. citrate to cis-aconitate(3-), cytoplasmic (EC 4.2.1.3), encoded by RHTO_00539. Rhea 10228; KEGG R01325; MetaNetX MNXR95386. Included by getModelFromHomology
- 0.0862103 prot_M7X6X3 + cis-aconitate + H2O => citrate in the cytoplasm. citrate to cis-aconitate(3-), cytoplasmic (reversible) (EC 4.2.1.3), encoded by RHTO_00539. Rhea 10228; KEGG R01325; MetaNetX MNXR95386. Included by getModelFromHomology
- 2.03659 prot_M7WQ73 + citrate => cis-aconitate + H2O in the cytoplasm. citrate to cis-aconitate(3-), cytoplasmic (EC 4.2.1.3), encoded by RHTO_08030. Rhea 10228; KEGG R01325; MetaNetX MNXR95386. Included by getModelFromHomology
- 0.174796 prot_M7WQ73 + cis-aconitate + H2O => citrate in the cytoplasm. citrate to cis-aconitate(3-), cytoplasmic (reversible) (EC 4.2.1.3), encoded by RHTO_08030. Rhea 10228; KEGG R01325; MetaNetX MNXR95386. Included by getModelFromHomology
- 0.0862103 prot_M7X6X3 + cis-aconitate + H2O => isocitrate in the cytoplasm. cis-aconitate(3-) to isocitrate (EC 4.2.1.3), encoded by RHTO_00539. Rhea 22144; KEGG R01900; MetaNetX MNXR95387;MNXR115664. Included by getModelFromHomology
- 2.82467 prot_M7X6X3 + isocitrate => cis-aconitate + H2O in the cytoplasm. cis-aconitate(3-) to isocitrate (reversible) (EC 4.2.1.3), encoded by RHTO_00539. Rhea 22144; KEGG R01900; MetaNetX MNXR95387;MNXR115664. Included by getModelFromHomology
- 0.174796 prot_M7WQ73 + cis-aconitate + H2O => isocitrate in the cytoplasm. cis-aconitate(3-) to isocitrate (EC 4.2.1.3), encoded by RHTO_08030. Rhea 22144; KEGG R01900; MetaNetX MNXR95387;MNXR115664. Included by getModelFromHomology
- 3.8044 prot_M7WQ73 + isocitrate => cis-aconitate + H2O in the cytoplasm. cis-aconitate(3-) to isocitrate (reversible) (EC 4.2.1.3), encoded by RHTO_08030. Rhea 22144; KEGG R01900; MetaNetX MNXR95387;MNXR115664. Included by getModelFromHomology
- 0.213558 prot_M7WM30 [cytoplasm] + 0.166213 prot_M7WVW2 [cytoplasm] + ATP [mitochondrion] + CoA [mitochondrion] + itaconate [mitochondrion] => ADP [mitochondrion] + itaconyl-CoA [mitochondrion] + phosphate [mitochondrion]. itaconate-CoA ligase (ADP-forming) (EC 6.2.1.5), encoded by RHTO_05264 and RHTO_01205. KEGG R02404; MetaNetX MNXR100884. Included by getModelFromHomology
- 0.570783 prot_M7WM30 [cytoplasm] + 0.444242 prot_M7WVW2 [cytoplasm] + ADP [mitochondrion] + itaconyl-CoA [mitochondrion] + phosphate [mitochondrion] => ATP [mitochondrion] + CoA [mitochondrion] + itaconate [mitochondrion]. itaconate-CoA ligase (ADP-forming) (reversible) (EC 6.2.1.5), encoded by RHTO_05264 and RHTO_01205. KEGG R02404; MetaNetX MNXR100884. Included by getModelFromHomology
- 0.00219664 prot_M7XZ23 + ATP + dIDP => ADP + dITP in the cytoplasm. nucleoside diphosphate kinase (EC 2.7.4.6), encoded by RHTO_03292. Rhea 30939; KEGG R03530; MetaNetX MNXR101934. Included by getModelFromHomology
- 0.00219664 prot_M7XZ23 + ADP + dITP => ATP + dIDP in the cytoplasm. nucleoside diphosphate kinase (reversible) (EC 2.7.4.6), encoded by RHTO_03292. Rhea 30939; KEGG R03530; MetaNetX MNXR101934. Included by getModelFromHomology
- 0.00219664 prot_M7XZ23 + ATP + dUDP => ADP + dUTP in the cytoplasm. nucleoside diphosphate kinase (EC 2.7.4.6), encoded by RHTO_03292. Rhea 28582; KEGG R02331; MetaNetX MNXR101938. Included by getModelFromHomology
- 0.00219664 prot_M7XZ23 + ADP + dUTP => ATP + dUDP in the cytoplasm. nucleoside diphosphate kinase (reversible) (EC 2.7.4.6), encoded by RHTO_03292. Rhea 28582; KEGG R02331; MetaNetX MNXR101938. Included by getModelFromHomology

Subsystem: Biosynthesis of antibiotics